One subsystem of AGORA2 Bacillus atrophaeus BACI051 N, a genome-scale metabolic model of Bacillus atrophaeus BACI051 N, version 2.01: 12 reactions and 16 genes.

1. adenylsuccinate lyase, EC 4.3.2.2
   N6-(1,2-Dicarboxyethyl)-AMP <=> AMP + Fumarate  (cytosol)
   Genes: (WP_003328473.1 or BAC51N_RS17930) or (BAC51N_RS17930 or WP_003328473.1)

2. adenylosuccinate lyase, EC 4.3.2.2
   (S)-2-[5-Amino-1-(5-phospho-D-ribosyl)imidazole-4-carboxamido]succinate <=> 5-Amino-1-(5-Phospho-D-ribosyl)imidazole-4-carboxamide + Fumarate  (cytosol)
   Genes: (BAC51N_RS17930 or WP_003328473.1) or (BAC51N_RS17930 or WP_003328473.1)

3. Phosphoribosylaminoimidazolecarboxamide Formyltransferase, EC 2.1.2.3
   10-Formyltetrahydrofolate + 5-Amino-1-(5-Phospho-D-ribosyl)imidazole-4-carboxamide <=> 5-Formamido-1-(5-phospho-D-ribosyl)imidazole-4-carboxamide + 5,6,7,8-Tetrahydrofolate  (cytosol)
   Genes: 876283.3.3732_12.peg

4. IMP Cyclohydrolase, EC 2.1.2.3, 3.5.4.10
   H2O + IMP <=> 5-Formamido-1-(5-phospho-D-ribosyl)imidazole-4-carboxamide  (cytosol)
   Genes: 876283.3.3732_12.peg

5. Glutamine Phosphoribosyldiphosphate Amidotransferase, EC 2.4.2.14
   L-glutamine + H2O + 5-Phospho-alpha-D-ribose 1-diphosphate => L-glutamate + Diphosphate + 5-Phospho-beta-D-ribosylamine  (cytosol)
   Genes: 876283.3.3735.peg

6. phosphoribosylglycinamide synthetase, EC 6.3.4.13
   ATP + Glycine + 5-Phospho-beta-D-ribosylamine => ADP + N1-(5-Phospho-D-ribosyl)glycinamide + H+ + phosphate  (cytosol)
   Genes: 876283.3.3731.peg

7. phosphoribosylglycinamide formyltransferase, irreversible, EC 2.1.2.2
   10-Formyltetrahydrofolate + N1-(5-Phospho-D-ribosyl)glycinamide => N2-Formyl-N1-(5-phospho-D-ribosyl)glycinamide + H+ + 5,6,7,8-Tetrahydrofolate  (cytosol)
   Genes: 876283.3.3733_3.peg or 876283.3.933_4.peg

8. Phosphoribosylformylglycinamidine Synthase, EC 6.3.5.3
   ATP + N2-Formyl-N1-(5-phospho-D-ribosyl)glycinamide + L-glutamine + H2O => ADP + 2-(Formamido)-N1-(5-phospho-D-ribosyl)acetamidine + L-glutamate + H+ + phosphate  (cytosol)
   Genes: 876283.3.3736_5.peg or 876283.3.3737_6.peg or 876283.3.3738_7.peg

9. phosphoribosylaminoimidazole synthase, EC 6.3.3.1
   ATP + 2-(Formamido)-N1-(5-phospho-D-ribosyl)acetamidine => ADP + 5-amino-1-(5-phospho-D-ribosyl)imidazole + 2 H+ + phosphate  (cytosol)
   Genes: 876283.3.3734_8.peg

10. Phosphoribosylaminoimidazole carboxylase, EC 4.1.1.21
   5-amino-1-(5-phospho-D-ribosyl)imidazole + ATP + Bicarbonate => 5-amino-1-(5-phospho-D-ribosyl)imidazole-4-carboxylate + ADP + H+ + phosphate  (cytosol)
   Genes: 876283.3.3741_9.peg or 876283.3.3742_22.peg

11. phosphoribosylaminoimidazolesuccinocarboxamide synthase, EC 6.3.2.6
   5-amino-1-(5-phospho-D-ribosyl)imidazole-4-carboxylate + L-aspartate + ATP => (S)-2-[5-Amino-1-(5-phospho-D-ribosyl)imidazole-4-carboxamido]succinate + ADP + H+ + phosphate  (cytosol)
   Genes: 876283.3.3739_10.peg

12. GAR transformylase-T, EC 2.1.2.-
   ATP + Formate + N1-(5-Phospho-D-ribosyl)glycinamide => ADP + N2-Formyl-N1-(5-phospho-D-ribosyl)glycinamide + H+ + phosphate  (cytosol)
   Genes: BAC51N_RS04425 or WP_013390733.1

Genes: WP_003328473.1, BAC51N_RS17930, 876283.3.3732_12.peg, 876283.3.3741_9.peg, 876283.3.3742_22.peg, 876283.3.3733_3.peg, 876283.3.933_4.peg, BAC51N_RS04425, WP_013390733.1, 876283.3.3735.peg, 876283.3.3731.peg, 876283.3.3734_8.peg, 876283.3.3739_10.peg, 876283.3.3736_5.peg, 876283.3.3737_6.peg, 876283.3.3738_7.peg

Subsystem: Purine synthesis